A KEGG organism pathway
Organism: Novosphingobium sp. EMRT-2 (Prokaryotes > Bacteria > Alphaproteobacteria > Novosphingobium)
Derived from the reference map by orthology, which does not show that the pathway is active here.

Reaction sequence 1 (genes listed for only part of it)
(1) Acetyl-CoA => Pyruvate. 2 Reduced ferredoxin + Acetyl-CoA + CO2 + 2 H+ <=> 2 Oxidized ferredoxin + Pyruvate + CoA (R01196, EC 1.2.7.11). Catalysed by 2-oxoglutarate/2-oxoacid ferredoxin oxidoreductase subunit alpha: FA702_03680; 2-oxoglutarate/2-oxoacid ferredoxin oxidoreductase subunit beta: FA702_03675.
(2) Pyruvate => Phosphoenolpyruvate. ATP + Pyruvate + Orthophosphate <=> AMP + Phosphoenolpyruvate + Diphosphate (R00206, EC 2.7.9.1). Catalysed by pyruvate, orthophosphate dikinase: FA702_17400.
(3) Phosphoenolpyruvate => Oxaloacetate. Orthophosphate + Oxaloacetate <=> H2O + Phosphoenolpyruvate + CO2 (R00345, EC 4.1.1.31). Catalysed by phosphoenolpyruvate carboxylase: FA702_16560.
(4) Oxaloacetate => (S)-Malate. (S)-Malate + NAD+ <=> Oxaloacetate + NADH + H+ (R00342, EC 1.1.1.37). Catalysed by malate dehydrogenase: mdh (FA702_15200).
(5) (S)-Malate <=> Fumarate. (S)-Malate <=> Fumarate + H2O (R01082, EC 4.2.1.2). Catalysed by fumarate hydratase, class I: FA702_10865; fumarate hydratase, class II: fumC (FA702_17030), fumC (FA702_07605).
(6) Fumarate <=> Succinate. Quinone + Succinate <=> Hydroquinone + Fumarate (R02164, EC 1.3.5.1). Catalysed by succinate dehydrogenase flavoprotein subunit: FA702_03725; succinate dehydrogenase iron-sulfur subunit: FA702_05295; succinate dehydrogenase cytochrome b subunit: sdhC (FA702_03735); succinate dehydrogenase membrane anchor subunit: sdhD (FA702_03730).
(7) Succinate => Succinyl-CoA. ATP + Succinate + CoA <=> ADP + Orthophosphate + Succinyl-CoA (R00405, EC 6.2.1.5). Catalysed by succinyl-CoA synthetase alpha subunit: sucD (FA702_07920); succinyl-CoA synthetase beta subunit: sucC (FA702_07925).
(8) Succinyl-CoA => 2-Oxoglutarate. 2 Reduced ferredoxin + Succinyl-CoA + CO2 + 2 H+ <=> 2 Oxidized ferredoxin + 2-Oxoglutarate + CoA (R01197, EC 1.2.7.11, 1.2.7.3). Catalysed by 2-oxoglutarate/2-oxoacid ferredoxin oxidoreductase subunit alpha: FA702_03680; 2-oxoglutarate/2-oxoacid ferredoxin oxidoreductase subunit beta: FA702_03675.
(9) 2-Oxoglutarate => Isocitrate. Isocitrate + NADP+ <=> 2-Oxoglutarate + CO2 + NADPH + H+ (R00267, EC 1.1.1.42). Catalysed by isocitrate dehydrogenase: FA702_00605.
(10) Isocitrate => cis-Aconitate. Isocitrate <=> cis-Aconitate + H2O (R01900, EC 4.2.1.3). Catalysed by aconitate hydratase: acnA (FA702_13115).
(11) cis-Aconitate => Citrate. Citrate <=> cis-Aconitate + H2O (R01325, EC 4.2.1.3). Catalysed by aconitate hydratase: acnA.
(12) Citrate => (3S)-Citryl-CoA. Reaction R01322. No gene is listed for this step.
(13) (3S)-Citryl-CoA => Oxaloacetate + Acetyl-CoA. Reaction R00354. No gene is listed for this step.

Further reactions
  Acetyl-CoA => Malonyl-CoA. ATP + Acetyl-CoA + HCO3- <=> ADP + Orthophosphate + Malonyl-CoA (R00742, EC 6.4.1.2). Catalysed by acetyl-CoA carboxylase, biotin carboxylase subunit: FA702_02480, accC (FA702_03270); acetyl-CoA carboxylase carboxyl transferase subunit alpha: FA702_02320; acetyl-CoA carboxylase carboxyl transferase subunit beta: FA702_00740; acetyl-CoA carboxylase biotin carboxyl carrier protein: FA702_02475, accB (FA702_03265).
  (S)-Methylmalonyl-CoA => (R)-Methylmalonyl-CoA. (R)-Methylmalonyl-CoA <=> (S)-Methylmalonyl-CoA (R02765, EC 5.1.99.1). Catalysed by methylmalonyl-CoA/ethylmalonyl-CoA epimerase: mce (FA702_07955).
  (R)-Methylmalonyl-CoA <=> Succinyl-CoA (R00833, EC 5.4.99.2). Catalysed by methylmalonyl-CoA mutase: scpA (FA702_07950).
  2-Methylfumaryl-CoA <=> 3-Methylfumaryl-CoA (R09283, EC 5.4.1.3). Catalysed by 2-methylfumaryl-CoA isomerase: FA702_12990.
  3-Methylfumaryl-CoA => (3S)-Citramalyl-CoA. 3-Methylfumaryl-CoA + H2O <=> (3S)-Citramalyl-CoA (R09282, EC 4.2.1.153). Catalysed by 3-methylfumaryl-CoA hydratase: FA702_12975.
  Acetoacetyl-CoA => Acetyl-CoA. 2 Acetyl-CoA <=> CoA + Acetoacetyl-CoA (R00238, EC 2.3.1.9). Catalysed by acetyl-CoA C-acetyltransferase: FA702_04180, FA702_21135, FA702_05420, FA702_07100, FA702_12985, FA702_07960, FA702_08020, FA702_05230, FA702_19890.
  10-Formyltetrahydrofolate => 5,10-Methenyltetrahydrofolate. 5,10-Methenyltetrahydrofolate + H2O <=> 10-Formyltetrahydrofolate + H+ (R01655, EC 3.5.4.9). Catalysed by methylenetetrahydrofolate dehydrogenase (NADP+) / methenyltetrahydrofolate cyclohydrolase: folD (FA702_03945), folD (FA702_22245), folD (FA702_10055).
  5,10-Methenyltetrahydrofolate => 5,10-Methylenetetrahydrofolate. 5,10-Methylenetetrahydrofolate + NADP+ <=> 5,10-Methenyltetrahydrofolate + NADPH (R01220, EC 1.5.1.5). Catalysed by methylenetetrahydrofolate dehydrogenase (NADP+) / methenyltetrahydrofolate cyclohydrolase: folD.
  5,10-Methylenetetrahydrofolate => 5-Methyltetrahydrofolate. 5-Methyltetrahydrofolate + NAD+ <=> 5,10-Methylenetetrahydrofolate + NADH + H+ (R07168, EC 1.5.1.54). Catalysed by methylenetetrahydrofolate reductase (NADH): FA702_09215, metF (FA702_13025).
  Acetate => Acetyl-CoA. ATP + Acetate + CoA <=> AMP + Diphosphate + Acetyl-CoA (R00235, EC 6.2.1.1). Catalysed by acetyl-CoA synthetase: acs (FA702_06950).

The pathway described above: Carbon fixation pathways in prokaryotes - Novosphingobium sp. EMRT-2
KEGG pathway nor00720
Class: Metabolism > Energy metabolism
